Pantothenate and CoA biosynthesis in Nitratidesulfovibrio vulgaris RCH1
Subsystem of Desulfovibrio_3 (cgj-tang/MAMBO_MCMC_run), a genome-scale metabolic model of Nitratidesulfovibrio vulgaris RCH1. It holds 11 reactions and 9 genes.
The model file names no subsystems; reactions are grouped by the subsystem or pathway that their identifiers have in BiGG, VMH, KEGG or MetaCyc, so a group may be only a fragment of its pathway.

1. CoA:apo-[acyl-carrier-protein] pantetheinephosphotransferase, EC 2.7.8.-, 2.7.8.7
   CoA + apo-ACP <=> Adenosine 3-5-bisphosphate + ACP  (cytosol_0)
   Genes: fig|573059.4.peg.1494

2. ATP:pantothenate 4'-phosphotransferase, EC 2.7.1.33
   ATP + PAN <=> ADP + H+ + 4-phosphopantothenate  (cytosol_0)
   Genes: fig|573059.4.peg.317

3. 4 Phosphopantothenate L cysteine ligase, EC 6.3.2.5
   CTP + L-Cysteine + 4-phosphopantothenate => PPi + CMP + 2 H+ + (R)-4'-Phosphopantothenoyl-L-cysteine  (cytosol_0)
   Genes: fig|573059.4.peg.3284

4. N-[(R)-4'-Phosphopantothenoyl]-L-cysteine carboxy-lyase, EC 4.1.1.36
   H+ + (R)-4'-Phosphopantothenoyl-L-cysteine => CO2 + Phosphopantetheine  (cytosol_0)
   Genes: (fig|573059.4.peg.3284) and (fig|573059.4.peg.3284)

5. ATP:pantetheine-4'-phosphate adenylyltransferase, EC 2.7.7.3
   ATP + Phosphopantetheine <=> PPi + Dephospho-CoA  (cytosol_0)
   Genes: (fig|573059.4.peg.1867) or (fig|573059.4.peg.112)

6. ATP:dephospho-CoA 3'-phosphotransferase, EC 2.7.1.24
   ATP + Dephospho-CoA => ADP + CoA + H+  (cytosol_0)
   Genes: unknown gene

7. 4 Phosphopantothenate L cysteine ligase, EC 6.3.2.5, 6.3.2.51
   ATP + L-Cysteine + 4-phosphopantothenate => PPi + AMP + 2 H+ + (R)-4'-Phosphopantothenoyl-L-cysteine  (cytosol_0)
   Genes: fig|573059.4.peg.3284

8. Pantoate NADP 2 oxidoreductase, EC 1.1.1.169
   NADP + Pantoate <=> NADPH + H+ + 2-Dehydropantoate  (cytosol_0)
   Genes: fig|573059.4.peg.1367

9. 5 10 Methylenetetrahydrofolate 3 methyl 2 oxobutanoate hydroxymethyltransferase, EC 2.1.2.11
   H2O + 3-Methyl-2-oxobutanoate + 5-10-Methylenetetrahydrofolate <=> Tetrahydrofolate + 2-Dehydropantoate  (cytosol_0)
   Genes: (fig|573059.4.peg.2383) or (fig|573059.4.peg.3144)

10. 2,3-Dihydroxy-3-methylbutanoate:NADP+ oxidoreductase (isomerizing), EC 1.1.1.86
   NADPH + H+ + ALCTT <=> NADP + 2,3-Dihydroxy-isovalerate  (cytosol_0)
   Genes: (fig|573059.4.peg.1367) or (fig|573059.4.peg.1367)

11. 2,3-Dihydroxy-3-methylbutanoate hydro-lyase, EC 4.2.1.9
   2,3-Dihydroxy-isovalerate => H2O + 3-Methyl-2-oxobutanoate  (cytosol_0)
   Genes: fig|573059.4.peg.15

Genes: fig|573059.4.peg.3284, fig|573059.4.peg.15, fig|573059.4.peg.1867, fig|573059.4.peg.112, fig|573059.4.peg.1494, fig|573059.4.peg.317, fig|573059.4.peg.1367, fig|573059.4.peg.2383, fig|573059.4.peg.3144